ModelinRefCondition_sqdg184_6_9_12_15_c (bgoli/cbmpy-dev): Fructose and mannose metabolism
Organism: an organism or community that the file does not name
3 reactions.
The model file names no subsystems; reactions are grouped by the subsystem or pathway that their identifiers have in BiGG, VMH, KEGG or MetaCyc, so a group may be only a fragment of its pathway.

1. GDP-L-fucose synthase (GFUCS), EC 1.1.1.271
   H+ + Nicotinamide adenine dinucleotide phosphate - reduced + GDP-4-dehydro-6-deoxy-D-mannose → Nicotinamide adenine dinucleotide phosphate + GDP-L-fucose  (cytosol)

2. D-Fructose 1-phosphate D-glyceraldehyde-3-phosphate-lyase (FBA2), EC 4.1.2.13
   D-Fructose 1-phosphate ⇌ D-Glyceraldehyde + Dihydroxyacetone phosphate  (cytosol)

3. mannose-1-phosphate guanylyltransferase (MAN1PT), EC 2.7.7.13
   H+ + GTP + D-Mannose 1-phosphate → Diphosphate + GDP-D-mannose  (cytosol)